SR_RA (itsamit/BovineGut): Valine, leucine and isoleucine biosynthesis
Organism: an organism or community that the file does not name
23 reactions and 10 genes.
The model file names no subsystems; reactions are grouped by the subsystem or pathway that their identifiers have in BiGG, VMH, KEGG or MetaCyc, so a group may be only a fragment of its pathway.

1. 3-Isopropylmalate hydro-lyase, EC 4.2.1.33
   3-Isopropylmalate <=> 2-Isopropylmaleate + H2O  (c0sr)
   Genes: fig|6666666.1104745.peg.2853 or fig|6666666.1104745.peg.2852 or ((fig|6666666.1104745.peg.2852) and (fig|6666666.1104745.peg.2853))

2. 2-Isopropylmalate hydro-lyase, EC 4.2.1.33
   2-Isopropylmalate <=> H2O + 2-Isopropylmaleate  (c0sr)
   Genes: fig|6666666.1104745.peg.2853 or fig|6666666.1104745.peg.2852 or ((fig|6666666.1104745.peg.2853) and (fig|6666666.1104745.peg.2852))

3. 3-Isopropylmalate:NAD+ oxidoreductase, EC 1.1.1.85
   NAD + 3-Isopropylmalate <=> 2-isopropyl-3-oxosuccinate + NADH + H+  (c0sr)
   Genes: fig|6666666.1104745.peg.2854 or fig|6666666.1104745.peg.2854

4. 2-Oxo-4-methyl-3-carboxypentanoate decarboxylation
   H+ + 2-isopropyl-3-oxosuccinate => 4MOP + CO2  (c0sr)
   Genes: fig|6666666.1104745.peg.2854

5. 2 3 Dihydroxy 3 methylpentanoate hydro lyase, EC 4.2.1.9
   2,3-Dihydroxy-3-methylvalerate => H2O + 3MOP  (c0sr)
   Genes: fig|6666666.1104745.peg.2449

6. 2R 3S 3 methylmalate NAD plus oxidoreductase, EC 1.1.1.85
   NADH + CO2 + 2-Oxobutyrate <=> D-erythro-3-Methylmalate + NAD  (c0sr)
   Genes: fig|6666666.1104745.peg.2854

7. pyruvate:pyruvate acetaldehydetransferase (decarboxylating), EC 2.2.1.6, 4.1.3.18
   2 Pyruvate + H+ => (2S)-2-hydroxy-2-methyl-3-oxobutanoate + CO2  (c0sr)

8. (R)-2,3-Dihydroxy-3-methylbutanoate hydro-lyase, EC 4.2.1.9
   (2R)-2,3-dihydroxy-3-methylbutanoate => H2O + 3-Methyl-2-oxobutanoate  (c0sr)

9. acetyl CoA 3 methyl 2 oxobutanoate C acetyltransferase thioester hydrolysing carboxymethyl forming, EC 2.3.3.13, 4.1.3.12
   H2O + Acetyl-CoA + 3-Methyl-2-oxobutanoate => 2-Isopropylmalate + CoA + H+  (c0sr)
   Genes: fig|6666666.1104745.peg.1400

10. (S)-2-Aceto-2-hydroxybutanoate:NADP+ oxidoreductase (isomerizing), EC 1.1.1.86, 5.4.99.3
   2-Aceto-2-hydroxybutanoate <=> (R)-3-Hydroxy-3-methyl-2-oxopentanoate  (c0sr)

11. (R)-2,3-Dihydroxy-3-methylpentanoate:NADP+ oxidoreductase (isomerizing), EC 1.1.1.86
   NADP + 2,3-Dihydroxy-3-methylvalerate <=> NADPH + H+ + (R)-3-Hydroxy-3-methyl-2-oxopentanoate  (c0sr)

12. 3-Isopropylmalate hydro-lyase, EC 4.2.1.33
   3-Isopropylmalate <=> 2-Isopropylmaleate + H2O  (c0ra)
   Genes: fig|6666666.1104744.peg.4008 or fig|6666666.1104744.peg.4010 or ((fig|6666666.1104744.peg.4008) and (fig|6666666.1104744.peg.4010))

13. 2-Isopropylmalate hydro-lyase, EC 4.2.1.33
   2-Isopropylmalate <=> H2O + 2-Isopropylmaleate  (c0ra)
   Genes: fig|6666666.1104744.peg.4008 or fig|6666666.1104744.peg.4010 or ((fig|6666666.1104744.peg.4008) and (fig|6666666.1104744.peg.4010))

14. 3-Isopropylmalate:NAD+ oxidoreductase, EC 1.1.1.85
   NAD + 3-Isopropylmalate <=> 2-isopropyl-3-oxosuccinate + NADH + H+  (c0ra)
   Genes: fig|6666666.1104744.peg.1136 or fig|6666666.1104744.peg.1136

15. 2-Oxo-4-methyl-3-carboxypentanoate decarboxylation
   H+ + 2-isopropyl-3-oxosuccinate => 4MOP + CO2  (c0ra)
   Genes: fig|6666666.1104744.peg.1136

16. 2 3 Dihydroxy 3 methylpentanoate hydro lyase, EC 4.2.1.9
   2,3-Dihydroxy-3-methylvalerate => H2O + 3MOP  (c0ra)
   Genes: fig|6666666.1104744.peg.3111

17. 2R 3S 3 methylmalate NAD plus oxidoreductase, EC 1.1.1.85
   NADH + CO2 + 2-Oxobutyrate <=> D-erythro-3-Methylmalate + NAD  (c0ra)
   Genes: fig|6666666.1104744.peg.1136

18. pyruvate:pyruvate acetaldehydetransferase (decarboxylating), EC 2.2.1.6, 4.1.3.18
   2 Pyruvate + H+ => (2S)-2-hydroxy-2-methyl-3-oxobutanoate + CO2  (c0ra)

19. (R)-2,3-Dihydroxy-3-methylbutanoate hydro-lyase, EC 4.2.1.9
   (2R)-2,3-dihydroxy-3-methylbutanoate => H2O + 3-Methyl-2-oxobutanoate  (c0ra)

20. acetyl CoA 3 methyl 2 oxobutanoate C acetyltransferase thioester hydrolysing carboxymethyl forming, EC 2.3.3.13, 4.1.3.12
   H2O + Acetyl-CoA + 3-Methyl-2-oxobutanoate => 2-Isopropylmalate + CoA + H+  (c0ra)
   Genes: fig|6666666.1104744.peg.2266

21. L-Valine:pyruvate aminotransferase, EC 2.6.1.66
   Pyruvate + L-Valine <=> L-Alanine + 3-Methyl-2-oxobutanoate  (c0ra)

22. (S)-2-Aceto-2-hydroxybutanoate:NADP+ oxidoreductase (isomerizing), EC 1.1.1.86, 5.4.99.3
   2-Aceto-2-hydroxybutanoate <=> (R)-3-Hydroxy-3-methyl-2-oxopentanoate  (c0ra)

23. (R)-2,3-Dihydroxy-3-methylpentanoate:NADP+ oxidoreductase (isomerizing), EC 1.1.1.86
   NADP + 2,3-Dihydroxy-3-methylvalerate <=> NADPH + H+ + (R)-3-Hydroxy-3-methyl-2-oxopentanoate  (c0ra)

Genes: fig|6666666.1104745.peg.1400, fig|6666666.1104745.peg.2853, fig|6666666.1104745.peg.2852, fig|6666666.1104745.peg.2854, fig|6666666.1104745.peg.2449, fig|6666666.1104744.peg.2266, fig|6666666.1104744.peg.4008, fig|6666666.1104744.peg.4010, fig|6666666.1104744.peg.1136, fig|6666666.1104744.peg.3111